One subsystem of Path2Models BMID000000141748, a genome-scale metabolic model of Microbacterium testaceum (strain StLB037): 3 reactions and 3 genes.
The model assigns no subsystems; reactions are grouped by the KEGG pathway of their KEGG reaction, so a group may be only a fragment of its pathway. Arrows are two-way because the pipeline did not curate directions.

- 3-methyl-2-oxobutanoate + L-glutamate <-> L-valine zwitterion + 2-oxoglutarate in the intracellular. L-Valine:2-oxoglutarate aminotransferase (EC 2.6.1.42, 2.6.1.6), encoded by MTES_3205 or MTES_0521 or MTES_2824.
- 2-oxoglutarate + L-isoleucine zwitterion <-> (S)-3-methyl-2-oxovalerate + L-glutamate in the intracellular. L-Isoleucine:2-oxoglutarate aminotransferase (EC 2.6.1.42, 2.6.1.67), encoded by MTES_3205 or MTES_2824.
- 4-methyl-2-oxopentanoate + L-glutamate <-> L-leucine zwitterion + 2-oxoglutarate in the intracellular. L-Leucine:2-oxoglutarate aminotransferase (EC 2.6.1.42, 2.6.1.6, 2.6.1.67), encoded by MTES_3205 or MTES_2824.

Genes: MTES_3205, MTES_0521, MTES_2824

Subsystem: Glucosinolate biosynthesis